Vitamin B12 metabolism in Streptococcus agalactiae LMG 14609
Subsystem of AGORA2 Streptococcus agalactiae LMG 14609, a genome-scale metabolic model of Streptococcus agalactiae LMG 14609, version 2.01. It holds 12 reactions and 3 genes.

reaction | equation | compartment | EC | gene rule | PMID
Cobinamide adenyltransferase | ATP + Cobinamide + H+ <=> Adenosyl cobinamide + triphosphate(5-) | cytosol | 2.5.1.17 | - | -
Adenosyl cobinamide kinase | Adenosyl cobinamide + ATP => Adenosyl cobinamide phosphate + ADP + H+ | cytosol | 2.7.1.156 | - | -
Adenosyl cobinamide phosphate guanyltransferase | Adenosyl cobinamide phosphate + GTP + H+ => Adenosine-GDP-cobinamide + Diphosphate | cytosol | 2.7.1.156 | - | -
Adenosylcobalamin 5-phosphate synthase | Adenosine-GDP-cobinamide + N1-(alpha-D-ribosyl)-5,6-dimethylbenzimidazole => Adenosylcobalamin + GMP + H+ | cytosol | 3.1.3.73 | - | -
precorrin-8X methylmutase | cobalt-precorrin 8 <=> Cobyrinate | cytosol | 5.4.1.2 | WP_001106848.1 or QOR44_RS05340 [WP_000222547.1] or SAG0135_RS20395 | -
Oxygen Independent coproporphyrinogen-III oxidase | 2 S-Adenosyl-L-methionine + Coproporphyrinogen III => 2 CO2 + 2 5-Deoxyadenosine + 2 L-methionine + Protoporphyrinogen IX | cytosol | 1.3.99.22 | - | -
protoporphyrinogen oxidase (anaerobic) | 3 Fumarate + Protoporphyrinogen IX => Protoporphyrin + 3 Succinate | cytosol | 1.3.3.4 | - | -
precorrin-8X methylmutase | H+ + Precorrin 8 => Hydrogenobyrinate | cytosol | 5.4.1.2 | QOR44_RS05340 [WP_000222547.1] or WP_001106848.1 or SAG0135_RS20395 | -
alpha-ribazole 5-phosphate phosphatase | N1-(5-Phospho-alpha-D-ribosyl)-5,6-dimethylbenzimidazole + H2O => phosphate + N1-(alpha-D-ribosyl)-5,6-dimethylbenzimidazole | cytosol | 3.1.3.- | - | -
uroporphyrinogen methyltransferase | 2 S-Adenosyl-L-methionine + Uroporphyrinogen III => 2 S-Adenosyl-L-homocysteine + dihydrosirohydrochlorin + H+ | cytosol | 2.1.1.107 | - | -
sirohydrochlorin dehydrogenase (NAD) | dihydrosirohydrochlorin + NAD+ => H+ + NADH + sirohydrochlorin | cytosol | 1.3.1.76, 2.1.1.107 | - | -
sirohydrochlorin ferrochelatase | Fe2+ + sirohydrochlorin => 3 H+ + Siroheme | cytosol | 2.1.1.107, 1.3.1.76, 4.99.1.4 | - | -

Genes: WP_001106848.1, QOR44_RS05340, SAG0135_RS20395